# Cardiolipin Biosynthesis CL(18:1(11Z)/22:6(4Z,7Z,10Z,13Z,16Z,19Z)/20:4(5Z,8Z,11Z,14Z)/18:1(11Z)) (SMP0094337, PW095358)

Organism: Rattus norvegicus
Category: Metabolite Pathway / Metabolic

## Summary
Cardiolipin (CL) is an important component of the inner mitochondrial membrane where it constitutes about 20% of the total lipid composition. It is essential for the optimal function of numerous enzymes that are involved in mitochondrial energy metabolism (Wikipedia). Cardiolipin biosynthesis occurs mainly in the mitochondria, but there also exists an alternative synthesis route for CDP-diacylglycerol that takes place in the endoplasmic reticulum. This second route may supplement this pathway. All membrane-localized enzymes are coloured dark green in the image. First, dihydroxyacetone phosphate (or glycerone phosphate) from glycolysis is used by the cytosolic enzyme glycerol-3-phosphate dehydrogenase [NAD(+)] to synthesize sn-glycerol 3-phosphate. Second, the mitochondrial outer membrane enzyme glycerol-3-phosphate acyltransferase esterifies an acyl-group to the sn-1 position of sn-glycerol 3-phosphate to form 1-acyl-sn-glycerol 3-phosphate (lysophosphatidic acid or LPA). Third, the enzyme 1-acyl-sn-glycerol-3-phosphate acyltransferase converts LPA into phosphatidic acid (PA or 1,2-diacyl-sn-glycerol 3-phosphate) by esterifying an acyl-group to the sn-2 position of the glycerol backbone. PA is then transferred to the inner mitochondrial membrane to continue cardiolipin synthesis. Fourth, magnesium-dependent phosphatidate cytidylyltransferase catalyzes the conversion of PA into CDP-diacylglycerol. Fifth, CDP-diacylglycerol--glycerol-3-phosphate 3-phosphatidyltransferase synthesizes phosphatidylglycerophosphate (PGP). Sixth, phosphatidylglycerophosphatase and protein-tyrosine phosphatase dephosphorylates PGP to form phosphatidylglycerol (PG). Last, cardiolipin synthase catalyzes the synthesis of cardiolipin by transferring a phosphatidyl group from a second CDP-diacylglycerol to PG. It requires a divalent metal cation cofactor.

## Proteins
Phosphatidate cytidylyltransferase (Cds2, G3V8W2); Phosphatidylglycerophosphatase and protein-tyrosine phosphatase 1 (Ptpmt1, G3V7B6); CDP-diacylglycerol--glycerol-3-phosphate 3-phosphatidyltransferase (Pgs1, D4A5W8); Cardiolipin synthase (CMP-forming) (Crls1, Q5U2V5); Glycerol-3-phosphate dehydrogenase [NAD(+)] (Gpd1l, D3ZAP9); Glycerol-3-phosphate acyltransferase 2, mitochondrial (Gpat2, D3ZI76); 1-acylglycerol-3-phosphate O-acyltransferase 1

## Metabolites
CDP-DG(18:1(11Z)/22:6(4Z,7Z,10Z,13Z,16Z,19Z)); CDP-DG(20:4(5Z,8Z,11Z,14Z)/18:1(11Z)); CL(18:1(11Z)/22:6(4Z,7Z,10Z,13Z,16Z,19Z)/20:4(5Z,8Z,11Z,14Z)/18:1(11Z)); Coenzyme A; Cytidine monophosphate; Cytidine triphosphate; Dihydroxyacetone phosphate; Docosahexaenoyl-CoA; Glycerol 3-phosphate; Hydrogen Ion; LPA(18:1(11Z)/0:0); NAD; NADH; PA(18:1(11Z)/22:6(4Z,7Z,10Z,13Z,16Z,19Z)); PG(18:1(11Z)/22:6(4Z,7Z,10Z,13Z,16Z,19Z)); PGP(18:1(11Z)/22:6(4Z,7Z,10Z,13Z,16Z,19Z)); Phosphate; Pyrophosphate; Water; cis-Vaccenoyl-CoA

## Reactions
1. NADH + Dihydroxyacetone phosphate + Hydrogen Ion => NAD + Glycerol 3-phosphate; catalysed by Glycerol-3-phosphate dehydrogenase [NAD(+)], cytoplasmic (Gpd1l)
2. Glycerol 3-phosphate + cis-Vaccenoyl-CoA => Coenzyme A + LPA(18:1(11Z)/0:0); catalysed by Glycerol-3-phosphate acyltransferase 2, mitochondrial (Gpat2)
3. Docosahexaenoyl-CoA + LPA(18:1(11Z)/0:0) => Coenzyme A + PA(18:1(11Z)/22:6(4Z,7Z,10Z,13Z,16Z,19Z)); catalysed by 1-acylglycerol-3-phosphate O-acyltransferase 1
4. Transport: PA(18:1(11Z)/22:6(4Z,7Z,10Z,13Z,16Z,19Z)) [Mitochondrial Outer Membrane] => PA(18:1(11Z)/22:6(4Z,7Z,10Z,13Z,16Z,19Z)) [Mitochondrial Inner Membrane]
5. Cytidine triphosphate + PA(18:1(11Z)/22:6(4Z,7Z,10Z,13Z,16Z,19Z)) => CDP-DG(18:1(11Z)/22:6(4Z,7Z,10Z,13Z,16Z,19Z)) + Pyrophosphate; catalysed by Phosphatidate cytidylyltransferase (Cds2); EC 2.7.7.41
6. CDP-DG(18:1(11Z)/22:6(4Z,7Z,10Z,13Z,16Z,19Z)) + Glycerol 3-phosphate => Cytidine monophosphate + PGP(18:1(11Z)/22:6(4Z,7Z,10Z,13Z,16Z,19Z)); catalysed by CDP-diacylglycerol--glycerol-3-phosphate 3-phosphatidyltransferase (Pgs1); EC 2.7.8.5
7. Water + PGP(18:1(11Z)/22:6(4Z,7Z,10Z,13Z,16Z,19Z)) => Phosphate + PG(18:1(11Z)/22:6(4Z,7Z,10Z,13Z,16Z,19Z)); catalysed by Phosphatidylglycerophosphatase and protein-tyrosine phosphatase 1 (Ptpmt1)
8. CDP-DG(20:4(5Z,8Z,11Z,14Z)/18:1(11Z)) + PG(18:1(11Z)/22:6(4Z,7Z,10Z,13Z,16Z,19Z)) => Cytidine monophosphate + CL(18:1(11Z)/22:6(4Z,7Z,10Z,13Z,16Z,19Z)/20:4(5Z,8Z,11Z,14Z)/18:1(11Z)); catalysed by Cardiolipin synthase (CMP-forming) (Crls1)

## Linked pathways
Glycolysis via Dihydroxyacetone phosphate

## References
PMID 15057822, PMID 22673903, PMID 15489334, PMID 15632090